Glycine, serine, alanine, and threonine metabolism in Streptococcus sp SK140
Subsystem of AGORA2 Streptococcus sp SK140, a genome-scale metabolic model of Streptococcus sp SK140, version 2.01. It holds 10 reactions and 10 genes.

1. aspartate kinase, irreversible (ASPKi)
   L-aspartate + ATP → 4-Phospho-L-aspartate + ADP  (cytosol)
   Genes: HMPREF1116_RS10000

2. aspartate-semialdehyde dehydrogenase (ASAD), EC 1.2.1.11
   L-Aspartate 4-semialdehyde + NADP+ + phosphate ⇌ 4-Phospho-L-aspartate + H+ + NADPH  (cytosol)
   Genes: HMPREF1116_RS09200
   MetaNetX MNXR832

3. homoserine dehydrogenase (NADH) (HSDx), EC 1.1.1.3
   L-homoserine + NAD+ ⇌ L-Aspartate 4-semialdehyde + H+ + NADH  (cytosol)
   Genes: HMPREF1116_RS05435
   MetaNetX MNXR3044

4. homoserine dehydrogenase (NADPH) (HSDy), EC 1.1.1.3
   L-homoserine + NADP+ ⇌ L-Aspartate 4-semialdehyde + H+ + NADPH  (cytosol)
   Genes: HMPREF1116_RS05435
   MetaNetX MNXR3045

5. homoserine kinase (HSK), EC 2.7.1.39
   ATP + L-homoserine → ADP + H+ + O-phosphonato-L-homoserine(2-)  (cytosol)
   Genes: HMPREF1116_RS05430
   Rhea 13988; KEGG R01771; MetaNetX MNXR100737

6. Threonine Synthase (THRS), EC 4.2.3.1
   H2O + O-phosphonato-L-homoserine(2-) → phosphate + L-threonine  (cytosol)
   Genes: HMPREF1116_RS08275
   KEGG R01466; MetaNetX MNXR104846

7. L-Threonine Deaminase (THRD_L), EC 4.3.1.19
   L-threonine → 2-Oxobutanoate + Ammonium  (cytosol)
   Genes: HMPREF1116_RS03260
   KEGG R00996; MetaNetX MNXR104714

8. 3-Phospho-D-glycerateNAD+ 2-oxidoreductase (PGCDr), EC 1.1.1.95
   3-Phospho-D-glycerate + NAD+ ⇌ 3-phosphonatooxypyruvate(3-) + H+ + NADH  (cytosol)
   Genes: HMPREF1116_RS11655
   MetaNetX MNXR4184

9. Phosphoserine Phosphatase (L-Serine) (PSP_L), EC 3.1.3.3
   H2O + O-Phospho-L-serine → phosphate + L-serine  (cytosol)
   Genes: HMPREF1116_RS11000
   Rhea 21211; KEGG R00582; MetaNetX MNXR103260

10. Glycine Hydroxymethyltransferase, Reversible (GHMT2r), EC 2.1.2.1
   L-serine + 5,6,7,8-Tetrahydrofolate ⇌ Glycine + H2O + 5,10-Methylenetetrahydrofolate  (cytosol)
   Genes: HMPREF1116_RS11155 or HMPREF1116_RS06010
   Rhea 15484; KEGG R00945; MetaNetX MNXR100142